serotonin degradation in an organism or community that the file does not name
Subsystem of filtered-Reactions.tbl (DriesClose/Validation-PaRMMoSaHN), a genome-scale metabolic model of an organism or community that the file does not name. It holds 35 reactions and 10 genes.

reaction | equation | compartment | EC | gene rule | PMID
rxn00543_c0: Ethanol:NAD+ oxidoreductase | NAD + Ethanol ⇌ H+ + NADH + Acetaldehyde | cytosol | 1.1.1.1 | NOEMGP_11310 or NOEMGP_12045 or NOEMGP_12995 | -
rxn00763_c0: Glycerol:NAD+ oxidoreductase | NAD + Glycerol ⇌ H+ + NADH + D-Glyceraldehyde | cytosol | 1.1.1.1 | NOEMGP_01005 or NOEMGP_01010 or NOEMGP_06640 or NOEMGP_11310 or NOEMGP_12045 or NOEMGP_12995 | -
rxn01530_c0: Retinol:NAD+ oxidoreductase | NAD + Retinol ⇌ H+ + NADH + Retinal | cytosol | 1.1.1.1 | NOEMGP_11310 or NOEMGP_12045 or NOEMGP_12995 | -
rxn01564_c0: Tryptamine:oxygen oxidoreductase(deaminating)(flavin-containing) | H2O + O2 + Tryptamine → H2O2 + NH3 + Indoleacetaldehyde | cytosol | 1.4.3.4, 1.4.3.9 | NOEMGP_16525 or NOEMGP_16685 | -
rxn01710_c0: Propane-1,3-diol:NAD+ 1-oxidoreductase | H+ + NADH + Propanal ⇌ NAD + Optal | cytosol | 1.1.1.1 | NOEMGP_11310 or NOEMGP_12045 or NOEMGP_12995 or NOEMGP_14250 or NOEMGP_14885 | -
rxn01715_c0: Tyramine:oxygen oxidoreductase(deaminating)(flavin-containing) | H2O + O2 + Tyramine → H2O2 + NH3 + 4-Hydroxyphenylacetaldehyde | cytosol | 1.4.3.4, 1.4.3.9 | NOEMGP_16525 or NOEMGP_16685 | -
rxn02996_c0: 4-Hydroxyphenylethanol:NAD+ oxidoreductase | NAD + Tyrosol ⇌ H+ + NADH + 4-Hydroxyphenylacetaldehyde | cytosol | 1.1.1.1 | NOEMGP_11310 or NOEMGP_12045 or NOEMGP_12995 | -
rxn01833_c0: Aminoacetone:oxygen oxidoreductase(deaminating)(flavin-containing) | H2O + O2 + Aminoacetone → H2O2 + NH3 + 2-Oxopropanal | cytosol | 1.4.3.4, 1.4.3.9 | NOEMGP_16525 or NOEMGP_16685 | -
rxn01836_c0: 4-[(1R)-2-Amino-1-hydroxyethyl]-1,2-benzenediol:oxygen oxidoreductase(deaminating)(flavin-containing) | H2O + O2 + Arterenol → H2O2 + NH3 + 3,4-Dihydroxymandelaldehyde | cytosol | 1.4.3.4, 1.4.3.9 | NOEMGP_16525 or NOEMGP_16685 | -
rxn03333_c0: 3,4-Dihydroxyphenylethyleneglycol:NAD+ oxidoreductase | NAD + 3,4-Dihydroxyphenylethyleneglycol ⇌ H+ + NADH + 3,4-Dihydroxymandelaldehyde | cytosol | 1.1.1.1 | NOEMGP_11310 or NOEMGP_12045 or NOEMGP_12995 | -
rxn01902_c0: Phenylethylalcohol:NAD+ oxidoreductase | NAD + 2-phenylethanol ⇌ H+ + NADH + alpha-Tolualdehyde | cytosol | 1.1.1.1 | NOEMGP_11310 or NOEMGP_12045 or NOEMGP_12995 | -
rxn01903_c0: Phenethylamine:oxygen oxidoreductase (deaminating) | H2O + O2 + Phenethylamine → H2O2 + NH3 + alpha-Tolualdehyde | cytosol | 1.4.3.4, 1.4.3.9 | NOEMGP_16525 or NOEMGP_16685 | -
rxn02081_c0: 5-Hydroxytryptamine:oxygen oxidoreductase(deaminating)(flavin-containing) | H2O + O2 + Serotonin → H2O2 + NH3 + 5-Hydroxyindoleacetaldehyde | cytosol | 1.4.3.4, 1.4.3.9 | NOEMGP_16525 or NOEMGP_16685 | -
rxn02087_c0: 4-[(1R)-1-Hydroxy-2-(methylamino)ethyl]-1,2-benzenediol:oxygen oxidoreductase(deaminating)(flavin-containing) | H2O + O2 + L-Adrenaline → H2O2 + 3,4-Dihydroxymandelaldehyde + Methanamine | cytosol | 1.4.3.4, 1.4.3.9 | NOEMGP_16525 or NOEMGP_16685 | -
rxn02826_c0: N-Acetylputrescine:oxygen oxidoreductase(deaminating)(flavin-containing) | H2O + O2 + N-Acetylputrescine → H2O2 + NH3 + N4-Acetylaminobutanal | cytosol | 1.4.3.4, 1.4.3.9 | NOEMGP_16525 or NOEMGP_16685 | -
rxn02993_c0: 4-(2-Aminoethyl)-1,2-benzenediol:oxygen oxidoreductase(deaminating)(flavin-containing) | H2O + O2 + Dopamine → H2O2 + NH3 + Protocatechuatealdehyde | cytosol | 1.4.3.4, 1.4.3.9 | NOEMGP_16525 or NOEMGP_16685 | -
rxn03195_c0: N-Methylhistamine:oxygen oxidoreductase (deaminating) (copper-containing) | H2O + O2 + 3-Methylhistamine → H2O2 + NH3 + Methylimidazoleacetaldehyde | cytosol | 1.4.3.4, 1.4.3.9 | NOEMGP_16525 or NOEMGP_16685 | -
rxn03282_c0: rxn03282 | NAD + 5beta-Cholestane-3alpha,7alpha,26-triol ⇌ H+ + NADH + 3alpha,7alpha-Dihydroxy-5beta-cholestan-26-al | cytosol | 1.1.1.1 | NOEMGP_11310 or NOEMGP_12045 or NOEMGP_12995 | -
rxn03342_c0: 3-Methoxytyramine:oxygen oxidoreductase (deaminating) (copper-containing) | H2O + O2 + 3-Methoxytyramine → H2O2 + NH3 + 3-Methoxy-4-hydroxyphenylacetaldehyde | cytosol | 1.4.3.4, 1.4.3.9 | NOEMGP_16525 or NOEMGP_16685 | -
rxn03345_c0: L-Normetanephrine:oxygen oxidoreductase (deaminating) (copper-containing) | H2O + O2 + L-Normetanephrine → H2O2 + NH3 + 3-Methoxy-4-hydroxyphenylglycolaldehyde | cytosol | 1.4.3.4, 1.4.3.9 | NOEMGP_16525 or NOEMGP_16685 | -
rxn03346_c0: L-Metanephrine:oxygen oxidoreductase (deaminating) (flavin-containing) | H2O + O2 + L-Metanephrine → H2O2 + Methanamine + 3-Methoxy-4-hydroxyphenylglycolaldehyde | cytosol | 1.4.3.4, 1.4.3.9 | NOEMGP_16525 or NOEMGP_16685 | -
rxn03358_c0: 3-Hydroxykynurenamine:oxygen oxidoreductase(deaminating)(flavin-containing) | O2 + 3-Hydroxykynurenamine → H2O2 + NH3 + Quinoline-4,8-diol | cytosol | 1.4.3.4, 1.4.3.9 | NOEMGP_16525 or NOEMGP_16685 | -
rxn03359_c0: 5-Hydroxykynurenamine:oxygen oxidoreductase(deaminating)(flavin-containing) | O2 + 5-Hydroxykynurenamine → H2O2 + NH3 + Quinoline-4,6-diol | cytosol | 1.4.3.4, 1.4.3.9 | NOEMGP_16525 or NOEMGP_16685 | -
rxn03955_c0: 3-Methylbutanol:NAD(P) oxidoreductase | NAD + Isoamyl alcohol ⇌ H+ + NADH + 3-Methylbutanal | cytosol | 1.1.1.1 | NOEMGP_11310 or NOEMGP_12045 or NOEMGP_12995 | -
rxn04726_c0: 1-hydroxymethylnaphthalene:NAD+ oxidoreductase | NAD + 1-Naphthalenemethanol ⇌ H+ + NADH + 1-Naphthaldehyde | cytosol | 1.1.1.1 | NOEMGP_11310 or NOEMGP_12045 or NOEMGP_12995 | -
rxn04736_c0: (2-naphthyl)methanol:NAD+ oxidoreductase | NAD + (2-Naphthyl)methanol ⇌ H+ + NADH + 2-Naphthaldehyde | cytosol | 1.1.1.1 | NOEMGP_11310 or NOEMGP_12045 or NOEMGP_12995 | -
rxn04908_c0: Trichloroethanol:NAD+ oxidoreductase | H+ + NADH + Chloral hydrate → H2O + NAD + Trichloroethanol | cytosol | 1.1.1.1 | NOEMGP_11310 or NOEMGP_12045 or NOEMGP_12995 | -
rxn11809_c0: alcophosphamide:NAD+ oxidoreductase | H+ + NADH + Aldophosphamide ⇌ NAD + Alcophosphamide | cytosol | 1.1.1.1 | NOEMGP_11310 or NOEMGP_12045 or NOEMGP_12995 | -
rxn11834_c0: 2-phenyl-1,3-propanediol monocarbamate:NAD+ oxidoreductase | NAD + 2-Phenyl-1,3-propanediol monocarbamate ⇌ H+ + NADH + 3-Carbamoyl-2-phenylpropionaldehyde | cytosol | 1.1.1.1 | NOEMGP_11310 or NOEMGP_12045 or NOEMGP_12995 | -
rxn11838_c0: 4-hydroxy-5-phenyltetrahydro-1,3-oxazin-2-one:NAD+ oxidoreductase | NAD + 4-Hydroxy-5-phenyltetrahydro-1,3-oxazin-2-one ⇌ H+ + NADH + 5-Phenyl-1,3-oxazinane-2,4-dione | cytosol | 1.1.1.1 | NOEMGP_11310 or NOEMGP_12045 or NOEMGP_12995 | -
rxn11875_c0: didemethylcitalopram:oxygen oxidoreductase(deaminating)(flavin-containing) | H2O + O2 + Didemethylcitalopram → H2O2 + NH3 + Citalopram aldehyde | cytosol | 1.4.3.4, 1.4.3.9 | NOEMGP_16525 or NOEMGP_16685 | -
rxn12038_c0: Citalopram:oxygen oxidoreductase(deaminating)(flavin-containing) | H2O + O2 + Citalopram → H2O2 + Citalopram aldehyde + (CH3)2NH | cytosol | 1.4.3.4, 1.4.3.9 | NOEMGP_16525 or NOEMGP_16685 | -
rxn12039_c0: Demethylcitalopram:oxygen oxidoreductase(deaminating)(flavin-containing) | H2O + O2 + Demethylcitalopram → H2O2 + Methanamine + Citalopram aldehyde | cytosol | 1.4.3.4, 1.4.3.9 | NOEMGP_16525 or NOEMGP_16685 | -
rxn14054_c0: trans-3-Chloro-2-propene-1-ol:NAD+ oxidoreductase | NAD + trans-3-Chloro-2-propene-1-ol ⇌ H+ + NADH + 3-Chloroallyl aldehyde | cytosol | 1.1.1.1 | NOEMGP_11310 or NOEMGP_12045 or NOEMGP_12995 | -
rxn14089_c0: cis-3-Chloro-2-propene-1-ol:NAD+ oxidoreductase | NAD + cis-3-Chloro-2-propene-1-ol ⇌ H+ + NADH + cis-3-Chloroallyl aldehyde | cytosol | 1.1.1.1 | NOEMGP_11310 or NOEMGP_12045 or NOEMGP_12995 | -

Genes: NOEMGP_11310, NOEMGP_12045, NOEMGP_12995, NOEMGP_01005, NOEMGP_01010, NOEMGP_06640, NOEMGP_16525, NOEMGP_16685, NOEMGP_14250, NOEMGP_14885